AGORA2 Salmonella enterica subsp enterica serovar Newport str CVM 22425, a genome-scale metabolic model of Salmonella enterica subsp enterica serovar Newport str CVM 22425: subsystems with one or two reactions

Chlorocyclohexane and chlorobenzene degradation
1. 2-chloro-2,5-dihydro-5-oxofuran-2-acetate lyase (decyclizing) (2CLDHOFAL)
   2-Chloro-cis,cis-muconate + H+ <=> Hydrochloric Acid + trans-4-Carboxymethylenebut-2-en-4-olide  (cytosol)
   Genes: WP_001129708.1
2. (2R)-2-chloro-2,5-dihydro-5-oxofuran-2-acetate lyase (ring-opening) (2RCDHOFAL)
   2-Chloro-2,5-dihydro-5-oxofuran-2-acetate <=> 3-Chloro-cis,cis-muconate + H+  (cytosol)
   Genes: WP_001129708.1

Toluene degradation
1. (3S)-3-Hydroxyacyl-CoA:NAD+ oxidoreductase (3HACOAOR)
   (Hydroxymethylphenyl)succinyl-CoA + NAD+ <=> Benzoylsuccinyl-CoA + H+ + NADH  (cytosol)
   Genes: SEEN425_RS20295 or SEEN425_RS12115
2. 4-Carboxymethyl-4-methylbut-2-en-1,4-olide methylmutase (CMMBMM)
   4-Methylmuconolactone <=> 3-Methylmuconolactone  (cytosol)
   Genes: WP_000098736.1

Carbon fixation pathways in prokaryotes
1. 3-Hydroxypropionyl-CoA hydro-lyase (3HPCOAHL)
   3-hydroxypropanoyl-CoA(4-) <=> H2O + acryloyl-CoA(4-)  (cytosol)
   Genes: (SEEN425_RS20295 or SEEN425_RS12115) or (SEEN425_RS09445 or WP_001069113.1)

Glycine, serine and threonine metabolism
1. 2-Aminobut-2-enoate aminohydrolase (spontaneous) (ABAH)
   2-Aminobut-2-enoate + H2O <=> 2-Oxobutanoate + Ammonium  (cytosol)
   Genes: WP_001128188.1 or SEEN425_RS09800

Phosphonate and phosphinate metabolism
1. 2 aminoethylphosphonate pyruvate transaminase (AEPPT), EC 2.6.1.37
   (2-Aminoethyl)phosphonate + Pyruvate => L-alanine + Phosphonoacetaldehyde  (cytosol)
   Genes: SEEN425_RS01145

Heparan sulfate degradation
1. 4IV-alpha-N-acetyl-D-glucosaminyltransferase (ANAGAT)
   beta-D-Glucuronyl-1,3-D-galactosylproteoglycan + UDP-N-acetyl-alpha-D-glucosamine(2-) <=> alpha-N-Acetyl-D-glucosaminyl-(1->4)-beta-D-glucuronosyl-(1->3)- beta-D-galactosyl-(1->3)-beta-D-galactosyl-(1->4)-beta-D- xylos... <Preview truncated at 128 characters> + H+ + UDP  (cytosol)
   Genes: WP_000016610.1

Zeatin biosynthesis
1. O-Acetyl-L-serine acetate-lyase (adding N6-substituted adenine) (ASAL)
   O-Acetyl-L-serine + trans-Zeatin <=> Acetate + H+ + Lupinate  (cytosol)
   Genes: WP_001109233.1 or WP_001082193.1

Atrazine degradation
1. biuret amidohydrolase (BUAMDH)
   Biuret + H2O <=> Allophanate + Ammonium  (cytosol)
   Genes: WP_000114987.1 or SEEN425_RS17365
2. Biuret amidohydrolase (BURTADH)
   Biuret + H2O + H+ <=> CO2 + Ammonium + Urea  (cytosol)
   Genes: SEEN425_RS17365 or WP_000114987.1

Transport, extracellular
1. Benzamide diffusion extracellular to periplasm (BZAMtex)
   Benzamide [extracellular space] <=> Benzamide [periplasm]

Benzoate degradation
1. 1,2-dihydrodihydroxybenzoate dehydrogenase (BZDIOLDH), EC 1.3.1.25
   cis-1,2-dihydroxycyclohexa-3,5-diene-1-carboxylate + NAD+ => Catechol + CO2 + H+ + NADH  (cytosol)
   Genes: WP_001112172.1
2. 4-Carboxy-2-hydroxymuconate semialdehyde Hydrolase (CHMSAH)
   4-Carboxy-2-hydroxymuconate semialdehyde + H2O <=> 4-Carboxy-2-oxo-4-pentenoate + Formate + H+  (cytosol)
   Genes: WP_001098927.1 or SEEN425_RS10235

C5-branched dibasic acid metabolism
1. (3S)-citryl-CoA oxaloacetate-lyase (acetyl-CoA-forming) (CCOAOAAL)
   (3S)-Citryl-CoA <=> Acetyl-CoA + H+ + Oxaloacetate  (cytosol)
   Genes: SEEN425_RS05670 or WP_000478656.1

Oxidative phosphorylation
1. Cytochrome c peroxidase (CCP), EC 1.11.1.5
   2 Ferrocytochrome C + Hydrogen peroxide + 2 H+ => 2 Ferricytochrome c + 2 H2O  (cytosol)
   Genes: WP_000724476.1
2. Inorganic Diphosphatase (PPA), EC 3.6.1.1
   H2O + Diphosphate => H+ + 2 phosphate  (cytosol)
   Genes: (SEEN425_RS22820 or WP_000055079.1) or WP_001231950.1

Biosynthesis of siderophore group nonribosomal peptides
1. isochorismatase (ICHORT), EC 3.3.2.1
   H2O + Isochorismate => 2,3-Dihydro-2,3-dihydroxybenzoate + Pyruvate  (cytosol)
   Genes: SEEN425_RS02010 or WP_001007166.1
2. 2,3-dihydro-2,3-dihydroxybenzoate dehydrogenase (DHBD), EC 1.3.1.28
   2,3-Dihydro-2,3-dihydroxybenzoate + NAD+ <=> 2,3-Dihydroxybenzoate + H+ + NADH  (cytosol)
   Genes: SEEN425_RS02015

tRNA Charging
1. glutamyl-tRNA reductase (GLUTRR), EC 1.2.1.70
   L-Glutamyl-tRNA(Glu) + H+ + NADPH => L-Glutamate 1-semialdehyde + NADP+ + tRNA (Glu)  (cytosol)
   Genes: WP_000173208.1 or SEEN425_RS08805
2. Glutamyl-tRNA synthetase (GLUTRS), EC 6.1.1.17
   ATP + L-glutamate + tRNA (Glu) => AMP + L-Glutamyl-tRNA(Glu) + Diphosphate  (cytosol)
   Genes: SEEN425_RS12280

Inorganic ion metabolism
1. Hg:NADP+ oxidoreductase (HGOR)
   Mercury + NADP+ <=> H+ + Hg2+ + NADPH  (cytosol)
   Genes: SEEN425_RS10360

Xylene degradation
1. 2-Hydroxy-6-oxo-7-methylocta-2,4-dienoate acylhydrolase (HMODAH)
   2-Hydroxy-6-oxo-7-methylocta-2,4-dienoate + H2O <=> H+ + Isobutyrate, 2-Methylpropanoate + 2-Oxopent-4-enoate  (cytosol)
   Genes: SEEN425_RS10235 or WP_001098927.1
2. 2-hydroxymuconic semi-aldehyde (m-xylene) (HMSALD)
   Acetate + H+ + 2-Oxopent-4-enoate <=> 2-Hydroxy-6-oxo-hept-2,4-dienoate + H2O  (cytosol)
   Genes: SEEN425_RS10235 or WP_001098927.1

Arachidonic acid metabolism
1. Glutathione Peroxidase (HMR_0960), EC 1.11.1.9
   5(S)-HPETE(1-) + 2 Reduced glutathione => 5(S)-HETE + Oxidized glutathione + H2O  (cytosol)
   Genes: WP_001181571.1 or SEEN425_RS06455

Histone phosphorylation
1. [Protein]-L-serine epimerase (LSERE)
   Protein serine <=> [Protein]-D-serine  (cytosol)
   Genes: WP_000201806.1 or SEEN425_RS21255
2. ATP:protein-L-histidine N(pi)-phosphotransferase (PHPT)
   ATP + Protein histidine => ADP + H+ + Protein N-pros-phosphohistidine  (cytosol)
   Genes: WP_000095689.1 or SEEN425_RS16550 or SEEN425_RS11850

Limonene and pinene degradation
1. cis-2-Methyl-5-isopropylhexa-2,5-dienal dehydrogenase (MIPHDDH)
   cis-2-Methyl-5-isopropylhexa-2,5-dienal + H2O + NAD+ <=> cis-2-Methyl-5-isopropylhexa-2,5-dienoic acid + 2 H+ + NADH  (cytosol)
   Genes: WP_000799940.1 or WP_001289141.1 or SEEN425_RS18020
2. trans-2-Methyl-5-isopropylhexa-2,5-dienal dehydrogenase (TMIPHDH)
   H2O + NAD+ + trans-2-Methyl-5-isopropylhexa-2,5-dienal <=> 2 H+ + NADH + trans-2-Methyl-5-isopropylhexa-2,5-dienoic acid  (cytosol)
   Genes: WP_000799940.1 or WP_001289141.1 or SEEN425_RS18020

Alkaloid synthesis
1. N-Methylputrescine:Oxygen Oxidoreductase (Deaminating) (NMPTRCOX), EC 1.4.3.6
   N-methylputrescinium(2+) + O2 => 1-methylpyrrolinium + Hydrogen peroxide + Ammonium  (cytosol)
   Genes: WP_001094307.1

Naphthalene degradation
1. Spore photoproduct lyase (EC 4.1.99.-) (NP2MSUCCS)
   2-Methylnaphthalene + Fumarate => Naphthyl-2-methyl-succinic acid  (cytosol)
   Genes: WP_001076978.1
2. Acetyl-CoA:acetoacetyl-CoA transferase, alpha subunit (EC 2.8.3.8) (SNCOAT), EC 2.8.3.-
   Naphthyl-2-methyl-succinic acid + Succinyl-CoA <=> Naphthyl-2-methyl-succinyl-CoA + Succinate  (cytosol)
   Genes: SEEN425_RS06535 and SEEN425_RS06535

D-Arginine and D-ornithine metabolism
1. Ornithine racemase (ORNR)
   Ornithine <=> D-ornithinium(1+)  (cytosol)
   Genes: SEEN425_RS12115 or SEEN425_RS20295

Cyanoamino acid metabolism
1. (Z)-phenylacetaldehyde-oxime hydro-lyase (PACALDOHL)
   (Z)-Phenylacetaldehyde oxime <=> Benzyl cyanide + H2O  (cytosol)
   Genes: WP_000197912.1 or SEEN425_RS08940 or SEEN425_RS21860

Aminophosphonate metabolism
1. phosphonoacetaldehyde hydrolase (PACTH), EC 3.11.1.1
   H2O + Phosphonoacetaldehyde => Acetaldehyde + phosphate  (cytosol)
   Genes: WP_001530701.1 or SEEN425_RS01150

CoA catabolism
1. (R)-Pantetheine Amidohydrolase (PNTEH), EC 3.5.1.92
   H2O + pantetheine => cysteaminium + (R)-Pantothenate  (cytosol)
   Genes: WP_000368442.1 or SEEN425_RS06280
2. ATP:Pantothenate 4-Phosphotransferase (r0679), EC 2.7.1.33
   N-[(R)-pantothenoyl]-L-cysteinate + ATP <=> N-((R)-4-Phosphopantothenoyl)-L-cysteine + ADP + H+  (cytosol)
   Genes: SEEN425_RS21295

Phosphatidylinositol phosphate metabolism
1. RE3270C
   H2O + 1-phosphatidyl-1D-myo-inositol 3-phosphate(3-) <=> 1-phosphatidyl-1D-myo-inositol(1-) + phosphate  (cytosol)
   Genes: WP_000106854.1

Carbon fixation in photosynthetic organisms
1. Sedoheptulose 1,7-bisphosphate 1-phosphohydrolase (S17BPH)
   H2O + Sedoheptulose 1,7-bisphosphate => phosphate + Sedoheptulose 7-phosphate  (cytosol)
   Genes: SEEN425_RS10490

Isoquinoline alkaloid biosynthesis
1. S-Adenosyl-L-methionine:unsaturated-phospholipid methyltransferase (SALMMT)
   S-Adenosyl-L-methionine + Phospholipid olefinic fatty acid <=> S-Adenosyl-L-homocysteine + H+ + Phospholipid methylene fatty acid  (cytosol)
   Genes: SEEN425_RS20235
2. tetrahydropalmatine:oxygen oxidoreductase (THPOR)
   H+ + 2 O2 + Tetrahydropalmatine => 2 Hydrogen peroxide + Palmatine  (cytosol)
   Genes: WP_000291723.1

Selenoamino acid metabolism
1. Se-Adenosylselenohomocysteine Hydrolase (SEAHCYSHYD), EC 3.3.1.1
   H2O + Se-Adenosylselenohomocysteine => Adenosine + Selenohomocysteine  (cytosol)
   Genes: WP_001007166.1
2. Selenophosphate Synthase (SELNPS), EC 2.7.9.3
   ATP + H2O + Selenide => AMP + phosphate + Selenophosphate  (cytosol)
   Genes: SEEN425_RS06225 or WP_000434523.1

Bile acid synthesis
1. Alcohol Dehydrogenase Bile Acid Biosynthesis (r0739)
   NAD+ + 5beta-cholestane-3alpha,7alpha,26-triol <=> H+ + NADH + 3alpha,7alpha-dihydroxy-5beta-cholestan-26-al  (cytosol)
   Genes: WP_000864924.1 or SEEN425_RS23090 or SEEN425_RS08640 or SEEN425_RS07650